NdisplodereJUm2807 (maureencarey/paradigm): Pentose phosphate pathway
Organism: an organism or community that the file does not name
9 reactions and 6 genes.
The model file names no subsystems; reactions are grouped by the subsystem or pathway that their identifiers have in BiGG, VMH, KEGG or MetaCyc, so a group may be only a fragment of its pathway.

reaction | equation | compartment | EC | gene rule | PMID
Glucose 6-phosphate dehydrogenase | D-Glucose 6-phosphate + Nicotinamide adenine dinucleotide phosphate -> 6-phospho-D-glucono-1,5-lactone + H+ + Nicotinamide adenine dinucleotide phosphate - reduced | cytosol | 1.1.1.49, 1.1.1.363 | NEDG_00671-t36_1-p1 | -
6-phosphogluconolactonase | 6-phospho-D-glucono-1,5-lactone + H2O -> 6-Phospho-D-gluconate + H+ | cytosol | 3.1.1.31 | NEDG_01367-t36_1-p1 | -
Phosphogluconate dehydrogenase | 6-Phospho-D-gluconate + Nicotinamide adenine dinucleotide phosphate -> CO2 + Nicotinamide adenine dinucleotide phosphate - reduced + D-Ribulose 5-phosphate | cytosol | 1.1.1.44, 1.1.1.351 | NEDG_00721-t36_1-p1 | -
Ribulose 5-phosphate 3-epimerase | D-Ribulose 5-phosphate -> D-Xylulose 5-phosphate | cytosol | 5.1.3.1 | NEDG_00582-t36_1-p1 | -
Transketolase | Alpha-D-Ribose 5-phosphate + D-Xylulose 5-phosphate -> Glyceraldehyde 3-phosphate + Sedoheptulose 7-phosphate | cytosol | 2.2.1.1 | NEDG_01929-t36_1-p1 | -
Phosphofructokinase (s7p) | ATP + Sedoheptulose 7-phosphate -> ADP + H+ + Sedoheptulose 1,7-bisphosphate | cytosol | 2.7.1.11 | (NEDG_01031-t36_1-p1 and NEDG_01031-t36_1-p1) or NEDG_01031-t36_1-p1 | -
Transketolase | D-Erythrose 4-phosphate + D-Xylulose 5-phosphate -> D-Fructose 6-phosphate + Glyceraldehyde 3-phosphate | cytosol | 2.2.1.1 | NEDG_01929-t36_1-p1 | -
6-Phosphogluconolactonase | 3 6-phospho-D-glucono-1,5-lactone + 3 H2O -> 3 6-Phospho-D-gluconate + 3 H+ | cytosol | - | - | -
Beta-D-Glucose-6-phosphate NADP+ 1-oxoreductase | Beta D glucose 6 phosphate + Nicotinamide adenine dinucleotide phosphate -> 6-phospho-D-glucono-1,5-lactone + H+ + Nicotinamide adenine dinucleotide phosphate - reduced | cytosol | 1.1.1.49, 1.1.1.363 | NEDG_00671-t36_1-p1 | -